One subsystem of AGORA2 Bifidobacterium bifidum PRL2010, a genome-scale metabolic model of Bifidobacterium bifidum PRL2010, version 2.01: 14 reactions and 3 genes.

1. Glycerone Phosphate Phosphohydrolase (Fostamatinib)
   O2 [extracellular space] + R788 (Fostamatinib) [extracellular space] -> CO2 [extracellular space] + H+ [cytosol] + phosphate [cytosol] + R406 [extracellular space]
   Genes: 702459.3.1861.peg

2. Balsalazide Microbiota azo-reduction (NADP)
   Balsalazide + 2 H+ + 2 NADPH <-> 5-Aminosalicylic Acid (Mesalamine) + 4-Aminobenzoyl-Beta-Alanine + 2 NADP+  (cytosol)
   Genes: AzoR_Ec

3. Balsalazide Microbiota azo-reduction (NAD)
   Balsalazide + 2 H+ + 2 NADH <-> 5-Aminosalicylic Acid (Mesalamine) + 4-Aminobenzoyl-Beta-Alanine + 2 NAD+  (cytosol)
   Genes: AzoR_Ec

4. Olsalazine Microbiota azo-reduction (NADP)
   2 H+ + 2 NADPH + Olsalazine <-> 2 5-Aminosalicylic Acid (Mesalamine) + 2 NADP+  (cytosol)
   Genes: AzoR_Ec

5. Olsalazine Microbiota azo-reduction (NAD)
   2 H+ + 2 NADH + Olsalazine <-> 2 5-Aminosalicylic Acid (Mesalamine) + 2 NAD+  (cytosol)
   Genes: AzoR_Ec

6. Sulfasalazine Microbiota azo-reduction (NADP)
   3 H+ + 2 NADPH + Sulfasalazine <-> 5-Aminosalicylic Acid (Mesalamine) + 2 NADP+ + Sulfapyridine  (cytosol)
   Genes: AzoR_Ec

7. Sulfasalazine Microbiota azo-reduction (NAD)
   3 H+ + 2 NADH + Sulfasalazine <-> 5-Aminosalicylic Acid (Mesalamine) + 2 NAD+ + Sulfapyridine  (cytosol)
   Genes: AzoR_Ec

8. Chloramphenicol Microbiota nitroreduction
   Chloramphenicol + H+ + NADPH <-> H2O + NADP+ + Nitrosochloramphenicol  (cytosol)
   Genes: 702459.3.1157.peg

9. Clonazepam Microbiota nitroreduction
   Clonazepam + 3 H+ + 3 NADPH <-> 7-Aminoclonazepam + 2 H2O + 3 NADP+  (cytosol)
   Genes: 702459.3.1157.peg

10. Neoprontosil Microbiota azo-reduction (NADP)
   5 H+ + 5 NADPH + Neoprontosil + 2 Ammonium <-> 4 H2O + 5 NADP+ + 3 Sulfanilamide  (cytosol)
   Genes: AzoR_Ec

11. Neoprontosil Microbiota azo-reduction (NAD)
   5 H+ + 5 NADH + Neoprontosil + 2 Ammonium <-> 4 H2O + 5 NAD+ + 3 Sulfanilamide  (cytosol)
   Genes: AzoR_Ec

12. Prontosil Microbiota azo-reduction (NADP)
   2 H+ + 2 NADPH + Prontosil <-> 2 NADP+ + Sulfanilamide + 1,2,4-Triaminobenzene  (cytosol)
   Genes: AzoR_Ec

13. Prontosil Microbiota azo-reduction (NAD)
   2 H+ + 2 NADH + Prontosil <-> 2 NAD+ + Sulfanilamide + 1,2,4-Triaminobenzene  (cytosol)
   Genes: AzoR_Ec

14. Nitrazepam Microbiota nitroreduction
   3 H+ + 3 NADPH + Nitrazepam, Benzalin, Neozepam <-> 7-Amino Nitrozepam + 2 H2O + 3 NADP+  (cytosol)
   Genes: 702459.3.1157.peg

Subsystem: Drug metabolism